Fatty acid metabolism - Chionomys nivalis (European snow vole) (part 1 of 2)
KEGG pathway cnl01212
Organism: Chionomys nivalis (European snow vole) (Eukaryotes > Animals > Mammals > Rodents)
Projected from a reference pathway through KEGG orthologs, so not all of it need apply to this organism.
Only part of this genome's gene assignments is listed here.
Class: Pathway map

## Fatty acid biosynthesis, elongation (module M00083, complete in this genome)
1. Acetyl-[acyl-carrier protein] + Malonyl-[acyl-carrier protein] => Acetoacetyl-[acp]. Acetyl-[acyl-carrier protein] + Malonyl-[acyl-carrier protein] <=> Acetoacetyl-[acp] + CO2 + Acyl-carrier protein (R04355, EC 2.3.1.179, 2.3.1.85). Catalysed by fatty acid synthase, animal type: Fasn (130876856); 3-oxoacyl-[acyl-carrier-protein] synthase II: Oxsm (130874270).
2. Acetoacetyl-[acp] => (3R)-3-Hydroxybutanoyl-[acyl-carrier protein]. (3R)-3-Hydroxybutanoyl-[acyl-carrier protein] + NADP+ <=> Acetoacetyl-[acp] + NADPH + H+ (R04533, EC 2.3.1.85, 1.1.1.-). Catalysed by fatty acid synthase, animal type: Fasn; carbonyl reductase 4 / 3-oxoacyl-[acyl-carrier protein] reductase beta subunit: Cbr4 (130863257).
3. (3R)-3-Hydroxybutanoyl-[acyl-carrier protein] => But-2-enoyl-[acyl-carrier protein]. (3R)-3-Hydroxybutanoyl-[acyl-carrier protein] <=> But-2-enoyl-[acyl-carrier protein] + H2O (R04428, EC 2.3.1.85, 4.2.1.-). Catalysed by fatty acid synthase, animal type: Fasn; 3-hydroxyacyl-thioester dehydratase, animal type: Htd2 (130874565).
4. But-2-enoyl-[acyl-carrier protein] => Butyryl-[acp]. Butyryl-[acp] + NADP+ <=> But-2-enoyl-[acyl-carrier protein] + NADPH + H+ (R04430, EC 2.3.1.85, 1.3.1.-). Catalysed by fatty acid synthase, animal type: Fasn; mitochondrial enoyl-[acyl-carrier protein] reductase / trans-2-enoyl-CoA reductase: Mecr (130884450).
5. Butyryl-[acp] + Malonyl-[acyl-carrier protein] => 3-Oxohexanoyl-[acp]. Butyryl-[acp] + Malonyl-[acyl-carrier protein] <=> 3-Oxohexanoyl-[acp] + CO2 + Acyl-carrier protein (R04952, EC 2.3.1.179, 2.3.1.85). Catalysed by fatty acid synthase, animal type: Fasn; 3-oxoacyl-[acyl-carrier-protein] synthase II: Oxsm.
6. 3-Oxohexanoyl-[acp] => (3R)-3-Hydroxyhexanoyl-[acyl-carrier protein]. (3R)-3-Hydroxyhexanoyl-[acyl-carrier protein] + NADP+ <=> 3-Oxohexanoyl-[acp] + NADPH + H+ (R04953, EC 2.3.1.85, 1.1.1.-). Catalysed by fatty acid synthase, animal type: Fasn; carbonyl reductase 4 / 3-oxoacyl-[acyl-carrier protein] reductase beta subunit: Cbr4.
7. (3R)-3-Hydroxyhexanoyl-[acyl-carrier protein] => trans-Hex-2-enoyl-[acp]. (3R)-3-Hydroxyhexanoyl-[acyl-carrier protein] <=> trans-Hex-2-enoyl-[acp] + H2O (R04954, EC 2.3.1.85, 4.2.1.-). Catalysed by fatty acid synthase, animal type: Fasn; 3-hydroxyacyl-thioester dehydratase, animal type: Htd2.
8. trans-Hex-2-enoyl-[acp] => Hexanoyl-[acp]. Hexanoyl-[acp] + NADP+ <=> trans-Hex-2-enoyl-[acp] + NADPH + H+ (R04956, EC 2.3.1.85, 1.3.1.-). Catalysed by fatty acid synthase, animal type: Fasn; mitochondrial enoyl-[acyl-carrier protein] reductase / trans-2-enoyl-CoA reductase: Mecr.
9. Hexanoyl-[acp] + Malonyl-[acyl-carrier protein] => 3-Oxooctanoyl-[acp]. Hexanoyl-[acp] + Malonyl-[acyl-carrier protein] <=> 3-Oxooctanoyl-[acp] + CO2 + Acyl-carrier protein (R04957, EC 2.3.1.179, 2.3.1.85). Catalysed by fatty acid synthase, animal type: Fasn; 3-oxoacyl-[acyl-carrier-protein] synthase II: Oxsm.
10. 3-Oxooctanoyl-[acp] => (3R)-3-Hydroxyoctanoyl-[acyl-carrier protein]. (3R)-3-Hydroxyoctanoyl-[acyl-carrier protein] + NADP+ <=> 3-Oxooctanoyl-[acp] + NADPH + H+ (R04536, EC 2.3.1.85, 1.1.1.-). Catalysed by fatty acid synthase, animal type: Fasn; carbonyl reductase 4 / 3-oxoacyl-[acyl-carrier protein] reductase beta subunit: Cbr4.
11. (3R)-3-Hydroxyoctanoyl-[acyl-carrier protein] => trans-Oct-2-enoyl-[acp]. (3R)-3-Hydroxyoctanoyl-[acyl-carrier protein] <=> trans-Oct-2-enoyl-[acp] + H2O (R04537, EC 2.3.1.85, 4.2.1.-). Catalysed by fatty acid synthase, animal type: Fasn; 3-hydroxyacyl-thioester dehydratase, animal type: Htd2.
12. trans-Oct-2-enoyl-[acp] => Octanoyl-[acp]. Octanoyl-[acp] + NADP+ <=> trans-Oct-2-enoyl-[acp] + NADPH + H+ (R04959, EC 2.3.1.85, 1.3.1.-). Catalysed by fatty acid synthase, animal type: Fasn; mitochondrial enoyl-[acyl-carrier protein] reductase / trans-2-enoyl-CoA reductase: Mecr.
13. Octanoyl-[acp] + Malonyl-[acyl-carrier protein] => 3-Oxodecanoyl-[acp]. Octanoyl-[acp] + Malonyl-[acyl-carrier protein] <=> 3-Oxodecanoyl-[acp] + CO2 + Acyl-carrier protein (R04960, EC 2.3.1.179, 2.3.1.85). Catalysed by fatty acid synthase, animal type: Fasn; 3-oxoacyl-[acyl-carrier-protein] synthase II: Oxsm.
14. 3-Oxodecanoyl-[acp] => (3R)-3-Hydroxydecanoyl-[acyl-carrier protein]. (3R)-3-Hydroxydecanoyl-[acyl-carrier protein] + NADP+ <=> 3-Oxodecanoyl-[acp] + NADPH (R04534, EC 2.3.1.85, 1.1.1.-). Catalysed by fatty acid synthase, animal type: Fasn; carbonyl reductase 4 / 3-oxoacyl-[acyl-carrier protein] reductase beta subunit: Cbr4.
15. (3R)-3-Hydroxydecanoyl-[acyl-carrier protein] => trans-Dec-2-enoyl-[acp]. (3R)-3-Hydroxydecanoyl-[acyl-carrier protein] <=> trans-Dec-2-enoyl-[acp] + H2O (R04535, EC 2.3.1.85, 4.2.1.-). Catalysed by fatty acid synthase, animal type: Fasn; 3-hydroxyacyl-thioester dehydratase, animal type: Htd2.
16. trans-Dec-2-enoyl-[acp] => Decanoyl-[acp]. Decanoyl-[acp] + NADP+ <=> trans-Dec-2-enoyl-[acp] + NADPH + H+ (R04962, EC 2.3.1.85, 1.3.1.-). Catalysed by fatty acid synthase, animal type: Fasn; mitochondrial enoyl-[acyl-carrier protein] reductase / trans-2-enoyl-CoA reductase: Mecr.
17. Decanoyl-[acp] + Malonyl-[acyl-carrier protein] => 3-Oxododecanoyl-[acp]. Decanoyl-[acp] + Malonyl-[acyl-carrier protein] <=> 3-Oxododecanoyl-[acp] + CO2 + Acyl-carrier protein (R04963, EC 2.3.1.179, 2.3.1.85). Catalysed by fatty acid synthase, animal type: Fasn; 3-oxoacyl-[acyl-carrier-protein] synthase II: Oxsm.
18. 3-Oxododecanoyl-[acp] => (3R)-3-Hydroxydodecanoyl-[acyl-carrier protein]. (3R)-3-Hydroxydodecanoyl-[acyl-carrier protein] + NADP+ <=> 3-Oxododecanoyl-[acp] + NADPH + H+ (R04964, EC 2.3.1.85, 1.1.1.-). Catalysed by fatty acid synthase, animal type: Fasn; carbonyl reductase 4 / 3-oxoacyl-[acyl-carrier protein] reductase beta subunit: Cbr4.
19. (3R)-3-Hydroxydodecanoyl-[acyl-carrier protein] => trans-Dodec-2-enoyl-[acp]. (3R)-3-Hydroxydodecanoyl-[acyl-carrier protein] <=> trans-Dodec-2-enoyl-[acp] + H2O (R04965, EC 2.3.1.85, 4.2.1.-). Catalysed by fatty acid synthase, animal type: Fasn; 3-hydroxyacyl-thioester dehydratase, animal type: Htd2.
20. trans-Dodec-2-enoyl-[acp] => Dodecanoyl-[acyl-carrier protein]. Dodecanoyl-[acyl-carrier protein] + NADP+ <=> trans-Dodec-2-enoyl-[acp] + NADPH + H+ (R04725, EC 2.3.1.85, 1.3.1.-). Catalysed by fatty acid synthase, animal type: Fasn; mitochondrial enoyl-[acyl-carrier protein] reductase / trans-2-enoyl-CoA reductase: Mecr.
21. Dodecanoyl-[acyl-carrier protein] + Malonyl-[acyl-carrier protein] => 3-Oxotetradecanoyl-[acp]. Dodecanoyl-[acyl-carrier protein] + Malonyl-[acyl-carrier protein] <=> 3-Oxotetradecanoyl-[acp] + CO2 + Acyl-carrier protein (R04726, EC 2.3.1.179, 2.3.1.85). Catalysed by fatty acid synthase, animal type: Fasn; 3-oxoacyl-[acyl-carrier-protein] synthase II: Oxsm.
22. 3-Oxotetradecanoyl-[acp] => (3R)-3-Hydroxytetradecanoyl-[acyl-carrier protein]. (3R)-3-Hydroxytetradecanoyl-[acyl-carrier protein] + NADP+ <=> 3-Oxotetradecanoyl-[acp] + NADPH + H+ (R04566, EC 2.3.1.85, 1.1.1.-). Catalysed by fatty acid synthase, animal type: Fasn; carbonyl reductase 4 / 3-oxoacyl-[acyl-carrier protein] reductase beta subunit: Cbr4.
23. (3R)-3-Hydroxytetradecanoyl-[acyl-carrier protein] => trans-Tetradec-2-enoyl-[acp]. (3R)-3-Hydroxytetradecanoyl-[acyl-carrier protein] <=> trans-Tetradec-2-enoyl-[acp] + H2O (R04568, EC 2.3.1.85, 4.2.1.-). Catalysed by fatty acid synthase, animal type: Fasn; 3-hydroxyacyl-thioester dehydratase, animal type: Htd2.
24. trans-Tetradec-2-enoyl-[acp] => Tetradecanoyl-[acp]. Tetradecanoyl-[acp] + NADP+ <=> trans-Tetradec-2-enoyl-[acp] + NADPH + H+ (R04967, EC 2.3.1.85, 1.3.1.-). Catalysed by fatty acid synthase, animal type: Fasn; mitochondrial enoyl-[acyl-carrier protein] reductase / trans-2-enoyl-CoA reductase: Mecr.
25. Tetradecanoyl-[acp] + Malonyl-[acyl-carrier protein] => 3-Oxohexadecanoyl-[acp]. Tetradecanoyl-[acp] + Malonyl-[acyl-carrier protein] <=> 3-Oxohexadecanoyl-[acp] + CO2 + Acyl-carrier protein (R04968, EC 2.3.1.179, 2.3.1.85). Catalysed by fatty acid synthase, animal type: Fasn; 3-oxoacyl-[acyl-carrier-protein] synthase II: Oxsm.
26. 3-Oxohexadecanoyl-[acp] => (3R)-3-Hydroxypalmitoyl-[acyl-carrier protein]. (3R)-3-Hydroxypalmitoyl-[acyl-carrier protein] + NADP+ <=> 3-Oxohexadecanoyl-[acp] + NADPH + H+ (R04543, EC 2.3.1.85, 1.1.1.-). Catalysed by fatty acid synthase, animal type: Fasn; carbonyl reductase 4 / 3-oxoacyl-[acyl-carrier protein] reductase beta subunit: Cbr4.
27. (3R)-3-Hydroxypalmitoyl-[acyl-carrier protein] => trans-Hexadec-2-enoyl-[acp]. (3R)-3-Hydroxypalmitoyl-[acyl-carrier protein] <=> trans-Hexadec-2-enoyl-[acp] + H2O (R04544, EC 2.3.1.85, 4.2.1.-). Catalysed by fatty acid synthase, animal type: Fasn; 3-hydroxyacyl-thioester dehydratase, animal type: Htd2.
28. trans-Hexadec-2-enoyl-[acp] => Hexadecanoyl-[acp]. Hexadecanoyl-[acp] + NADP+ <=> trans-Hexadec-2-enoyl-[acp] + NADPH + H+ (R04970, EC 2.3.1.85, 1.3.1.-). Catalysed by fatty acid synthase, animal type: Fasn; mitochondrial enoyl-[acyl-carrier protein] reductase / trans-2-enoyl-CoA reductase: Mecr.

## beta-Oxidation (module M00087, complete in this genome)
1. Palmitoyl-CoA => trans-Hexadec-2-enoyl-CoA. Palmitoyl-CoA + FAD <=> trans-Hexadec-2-enoyl-CoA + FADH2 (R01279, EC 1.3.3.6, 1.3.8.7, 1.3.8.8, 1.3.8.9). Catalysed by acyl-CoA oxidase: Acox3 (130875952), Acox1 (130877423); acyl-CoA dehydrogenase: Acadm (130889528); long-chain-acyl-CoA dehydrogenase: Acadl (130870537); very long chain acyl-CoA dehydrogenase: Acadvl (130876989).
2. trans-Hexadec-2-enoyl-CoA <=> (S)-3-Hydroxyhexadecanoyl-CoA. (S)-3-Hydroxyhexadecanoyl-CoA <=> trans-Hexadec-2-enoyl-CoA + H2O (R04738, EC 4.2.1.17). Catalysed by enoyl-CoA hydratase: Echs1 (130879817); enoyl-CoA hydratase / 3-hydroxyacyl-CoA dehydrogenase / 3,2-trans-enoyl-CoA isomerase: Ehhadh (130871257); enoyl-CoA hydratase / long-chain 3-hydroxyacyl-CoA dehydrogenase: Hadha (130873641).
3. (S)-3-Hydroxyhexadecanoyl-CoA <=> 3-Oxopalmitoyl-CoA. (S)-3-Hydroxyhexadecanoyl-CoA + NAD+ <=> 3-Oxopalmitoyl-CoA + NADH + H+ (R04737, EC 1.1.1.211, 1.1.1.35). Catalysed by 3-hydroxyacyl-CoA dehydrogenase: Hadh (130889551); enoyl-CoA hydratase / 3-hydroxyacyl-CoA dehydrogenase / 3,2-trans-enoyl-CoA isomerase: Ehhadh; enoyl-CoA hydratase / long-chain 3-hydroxyacyl-CoA dehydrogenase: Hadha.
4. 3-Oxopalmitoyl-CoA <=> Tetradecanoyl-CoA + Acetyl-CoA. Tetradecanoyl-CoA + Acetyl-CoA <=> CoA + 3-Oxopalmitoyl-CoA (R03991, EC 2.3.1.16). Catalysed by acetyl-CoA acyltransferase 2: Acaa2 (130886753); acetyl-CoA acyltransferase: Hadhb (130873649); acetyl-CoA acyltransferase 1: Acaa1 (130873650), 130873657.
5. Tetradecanoyl-CoA => trans-Tetradec-2-enoyl-CoA. Tetradecanoyl-CoA + FAD <=> trans-Tetradec-2-enoyl-CoA + FADH2 (R03990, EC 1.3.3.6, 1.3.8.7, 1.3.8.8, 1.3.8.9). Catalysed by acyl-CoA oxidase: Acox3, Acox1; acyl-CoA dehydrogenase: Acadm; long-chain-acyl-CoA dehydrogenase: Acadl; very long chain acyl-CoA dehydrogenase: Acadvl.
6. trans-Tetradec-2-enoyl-CoA <=> (S)-3-Hydroxytetradecanoyl-CoA. (S)-3-Hydroxytetradecanoyl-CoA <=> trans-Tetradec-2-enoyl-CoA + H2O (R04740, EC 4.2.1.17). Catalysed by enoyl-CoA hydratase: Echs1; enoyl-CoA hydratase / 3-hydroxyacyl-CoA dehydrogenase / 3,2-trans-enoyl-CoA isomerase: Ehhadh; enoyl-CoA hydratase / long-chain 3-hydroxyacyl-CoA dehydrogenase: Hadha.
7. (S)-3-Hydroxytetradecanoyl-CoA <=> 3-Oxotetradecanoyl-CoA. (S)-3-Hydroxytetradecanoyl-CoA + NAD+ <=> 3-Oxotetradecanoyl-CoA + NADH (R04739, EC 1.1.1.211, 1.1.1.35). Catalysed by 3-hydroxyacyl-CoA dehydrogenase: Hadh; enoyl-CoA hydratase / 3-hydroxyacyl-CoA dehydrogenase / 3,2-trans-enoyl-CoA isomerase: Ehhadh; enoyl-CoA hydratase / long-chain 3-hydroxyacyl-CoA dehydrogenase: Hadha.
8. 3-Oxotetradecanoyl-CoA <=> Lauroyl-CoA + Acetyl-CoA. Lauroyl-CoA + Acetyl-CoA <=> CoA + 3-Oxotetradecanoyl-CoA (R03858, EC 2.3.1.16). Catalysed by acetyl-CoA acyltransferase 2: Acaa2; acetyl-CoA acyltransferase: Hadhb; acetyl-CoA acyltransferase 1: Acaa1, 130873657.
9. Lauroyl-CoA => 2-trans-Dodecenoyl-CoA. Lauroyl-CoA + FAD <=> 2-trans-Dodecenoyl-CoA + FADH2 (R03857, EC 1.3.3.6, 1.3.8.7, 1.3.8.8). Catalysed by acyl-CoA oxidase: Acox3, Acox1; acyl-CoA dehydrogenase: Acadm; long-chain-acyl-CoA dehydrogenase: Acadl.
10. 2-trans-Dodecenoyl-CoA <=> (S)-3-Hydroxydodecanoyl-CoA. (S)-3-Hydroxydodecanoyl-CoA <=> 2-trans-Dodecenoyl-CoA + H2O (R04170, EC 4.2.1.17). Catalysed by enoyl-CoA hydratase: Echs1; enoyl-CoA hydratase / 3-hydroxyacyl-CoA dehydrogenase / 3,2-trans-enoyl-CoA isomerase: Ehhadh; enoyl-CoA hydratase / long-chain 3-hydroxyacyl-CoA dehydrogenase: Hadha.
11. (S)-3-Hydroxydodecanoyl-CoA <=> 3-Oxododecanoyl-CoA. (S)-3-Hydroxydodecanoyl-CoA + NAD+ <=> 3-Oxododecanoyl-CoA + NADH + H+ (R04741, EC 1.1.1.211, 1.1.1.35). Catalysed by 3-hydroxyacyl-CoA dehydrogenase: Hadh; enoyl-CoA hydratase / 3-hydroxyacyl-CoA dehydrogenase / 3,2-trans-enoyl-CoA isomerase: Ehhadh; enoyl-CoA hydratase / long-chain 3-hydroxyacyl-CoA dehydrogenase: Hadha.
12. 3-Oxododecanoyl-CoA <=> Decanoyl-CoA + Acetyl-CoA. Decanoyl-CoA + Acetyl-CoA <=> CoA + 3-Oxododecanoyl-CoA (R04742, EC 2.3.1.16). Catalysed by acetyl-CoA acyltransferase 2: Acaa2; acetyl-CoA acyltransferase: Hadhb; acetyl-CoA acyltransferase 1: Acaa1, 130873657.
13. Decanoyl-CoA => trans-Dec-2-enoyl-CoA. Decanoyl-CoA + FAD <=> trans-Dec-2-enoyl-CoA + FADH2 (R04754, EC 1.3.3.6, 1.3.8.7, 1.3.8.8). Catalysed by acyl-CoA oxidase: Acox3, Acox1; acyl-CoA dehydrogenase: Acadm; long-chain-acyl-CoA dehydrogenase: Acadl.
14. trans-Dec-2-enoyl-CoA <=> (S)-Hydroxydecanoyl-CoA. (S)-Hydroxydecanoyl-CoA <=> trans-Dec-2-enoyl-CoA + H2O (R04744, EC 4.2.1.17). Catalysed by enoyl-CoA hydratase: Echs1; enoyl-CoA hydratase / 3-hydroxyacyl-CoA dehydrogenase / 3,2-trans-enoyl-CoA isomerase: Ehhadh; enoyl-CoA hydratase / long-chain 3-hydroxyacyl-CoA dehydrogenase: Hadha.
15. (S)-Hydroxydecanoyl-CoA <=> 3-Oxodecanoyl-CoA. (S)-Hydroxydecanoyl-CoA + NAD+ <=> 3-Oxodecanoyl-CoA + NADH + H+ (R04743, EC 1.1.1.211, 1.1.1.35). Catalysed by 3-hydroxyacyl-CoA dehydrogenase: Hadh; enoyl-CoA hydratase / 3-hydroxyacyl-CoA dehydrogenase / 3,2-trans-enoyl-CoA isomerase: Ehhadh; enoyl-CoA hydratase / long-chain 3-hydroxyacyl-CoA dehydrogenase: Hadha.
16. 3-Oxodecanoyl-CoA <=> Octanoyl-CoA + Acetyl-CoA. Octanoyl-CoA + Acetyl-CoA <=> CoA + 3-Oxodecanoyl-CoA (R03778, EC 2.3.1.16). Catalysed by acetyl-CoA acyltransferase 2: Acaa2; acetyl-CoA acyltransferase: Hadhb; acetyl-CoA acyltransferase 1: Acaa1, 130873657.
17. Octanoyl-CoA => trans-Oct-2-enoyl-CoA. Octanoyl-CoA + FAD <=> trans-Oct-2-enoyl-CoA + FADH2 (R03777, EC 1.3.3.6, 1.3.8.7, 1.3.8.8). Catalysed by acyl-CoA oxidase: Acox3, Acox1; acyl-CoA dehydrogenase: Acadm; long-chain-acyl-CoA dehydrogenase: Acadl.
18. trans-Oct-2-enoyl-CoA <=> (S)-3-Hydroxyoctanoyl-CoA. (S)-3-Hydroxyoctanoyl-CoA <=> trans-Oct-2-enoyl-CoA + H2O (R04746, EC 4.2.1.17). Catalysed by enoyl-CoA hydratase: Echs1; enoyl-CoA hydratase / 3-hydroxyacyl-CoA dehydrogenase / 3,2-trans-enoyl-CoA isomerase: Ehhadh; enoyl-CoA hydratase / long-chain 3-hydroxyacyl-CoA dehydrogenase: Hadha.
19. (S)-3-Hydroxyoctanoyl-CoA <=> 3-Oxooctanoyl-CoA. (S)-3-Hydroxyoctanoyl-CoA + NAD+ <=> 3-Oxooctanoyl-CoA + NADH + H+ (R04745, EC 1.1.1.211, 1.1.1.35). Catalysed by 3-hydroxyacyl-CoA dehydrogenase: Hadh; enoyl-CoA hydratase / 3-hydroxyacyl-CoA dehydrogenase / 3,2-trans-enoyl-CoA isomerase: Ehhadh; enoyl-CoA hydratase / long-chain 3-hydroxyacyl-CoA dehydrogenase: Hadha.
20. 3-Oxooctanoyl-CoA <=> Hexanoyl-CoA + Acetyl-CoA. Hexanoyl-CoA + Acetyl-CoA <=> CoA + 3-Oxooctanoyl-CoA (R04747, EC 2.3.1.16). Catalysed by acetyl-CoA acyltransferase 2: Acaa2; acetyl-CoA acyltransferase: Hadhb; acetyl-CoA acyltransferase 1: Acaa1, 130873657.
21. Hexanoyl-CoA => trans-Hex-2-enoyl-CoA. Hexanoyl-CoA + FAD <=> trans-Hex-2-enoyl-CoA + FADH2 (R04751, EC 1.3.3.6, 1.3.8.1, 1.3.8.5, 1.3.8.7, 1.3.8.8). Catalysed by acyl-CoA oxidase: Acox3, Acox1; butyryl-CoA dehydrogenase: Acads (130870918); acyl-CoA dehydrogenase: Acadm; long-chain-acyl-CoA dehydrogenase: Acadl; short-chain 2-methylacyl-CoA dehydrogenase: Acadsb (130879524).
22. trans-Hex-2-enoyl-CoA <=> (S)-Hydroxyhexanoyl-CoA. (S)-Hydroxyhexanoyl-CoA <=> trans-Hex-2-enoyl-CoA + H2O (R04749, EC 4.2.1.17). Catalysed by enoyl-CoA hydratase: Echs1; enoyl-CoA hydratase / 3-hydroxyacyl-CoA dehydrogenase / 3,2-trans-enoyl-CoA isomerase: Ehhadh; enoyl-CoA hydratase / long-chain 3-hydroxyacyl-CoA dehydrogenase: Hadha.
23. (S)-Hydroxyhexanoyl-CoA <=> 3-Oxohexanoyl-CoA. (S)-Hydroxyhexanoyl-CoA + NAD+ <=> 3-Oxohexanoyl-CoA + NADH + H+ (R04748, EC 1.1.1.211, 1.1.1.35). Catalysed by 3-hydroxyacyl-CoA dehydrogenase: Hadh; enoyl-CoA hydratase / 3-hydroxyacyl-CoA dehydrogenase / 3,2-trans-enoyl-CoA isomerase: Ehhadh; enoyl-CoA hydratase / long-chain 3-hydroxyacyl-CoA dehydrogenase: Hadha.
